Histidine metabolism in Lactobacillus casei casei BL23
Subsystem of AGORA2 Lactobacillus casei casei BL23, a genome-scale metabolic model of Lactobacillus casei casei BL23, version 2.01. It holds 12 reactions and 14 genes.
Reactions are grouped by the subsystem they have in other AGORA2 strains.

reaction | equation | compartment | EC | gene rule | PMID
ATP phosphoribosyltransferase | ATP + 5-Phospho-alpha-D-ribose 1-diphosphate => Diphosphate + 1-(5-Phosphoribosyl)-ATP | cytoplasm | 2.4.2.17 | 543734.4.1563_1.peg or 543734.4.1564_2.peg | -
phosphoribosyl-ATP pyrophosphatase | Water + 1-(5-Phosphoribosyl)-ATP => proton + Diphosphate + 1-(5-Phosphoribosyl)-AMP | cytoplasm | 3.6.1.31 | 543734.4.1556_4.peg | -
phosphoribosyl-AMP cyclohydrolase | Water + 1-(5-Phosphoribosyl)-AMP => 1-(5-Phosphoribosyl)-5-[(5-phosphoribosylamino)methylideneamino]imidazole-4-carboxamide | cytoplasm | 3.5.4.19 | 543734.4.1557_5.peg | -
1-(5-phosphoribosyl)-5-[(5-phosphoribosylamino)methylideneamino)imidazole-4-carboxamide isomerase | 1-(5-Phosphoribosyl)-5-[(5-phosphoribosylamino)methylideneamino]imidazole-4-carboxamide <=> 5-[(5-phospho-1-deoxyribulos-1-ylamino)methylideneamino]-1-(5-phosphoribosyl)imidazole-4-carboxamide | cytoplasm | 5.3.1.16 | 543734.4.1559_6.peg | -
Imidazole-glycerol-3-phosphate synthase | L-glutamine + 5-[(5-phospho-1-deoxyribulos-1-ylamino)methylideneamino]-1-(5-phosphoribosyl)imidazole-4-carboxamide => 5-Amino-1-(5-Phospho-D-ribosyl)imidazole-4-carboxamide + D-erythro-1-(Imidazol-4-yl)glycerol 3-phosphate + L-glutamate + proton | cytoplasm | 2.4.2.- | 543734.4.1560_7.peg | -
imidazoleglycerol-phosphate dehydratase | D-erythro-1-(Imidazol-4-yl)glycerol 3-phosphate => Water + 3-(Imidazol-4-yl)-2-oxopropyl phosphate | cytoplasm | 4.2.1.19 | 543734.4.1561_8.peg | -
Histidinol-phosphate aminotransferase (EC 2.6.1.9) | 2-Oxoglutarate + L-Histidinol phosphate <=> L-glutamate + 3-(Imidazol-4-yl)-2-oxopropyl phosphate | cytoplasm | 2.6.1.9 | 543734.4.1555_9.peg or 543734.4.1565_9.peg | -
Nforglu[c] amidohydrolase | Water + N-Formyl-L-glutamate <=> Formate + L-glutamate | cytoplasm | 3.5.1.68 | 543734.4.peg.1674 | -
histidinol-phosphatase | Water + L-Histidinol phosphate => L-Histidinol + hydrogenphosphate | cytoplasm | 3.1.3.15 | 543734.4.1335_11.peg or 543734.4.2861_14.peg | -
histidinol dehydrogenase | Water + L-Histidinol + 2 Nicotinamide adenine dinucleotide => 3 proton + L-histidine + 2 Nicotinamide adenine dinucleotide - reduced | cytoplasm | 1.1.1.23 | 543734.4.1562_15.peg | -
L-histidinol:NAD+ oxidoreductase | L-Histidinol + Nicotinamide adenine dinucleotide <=> proton + L-Histidinal + Nicotinamide adenine dinucleotide - reduced | cytoplasm | - | 543734.4.peg.1562 | -
L-histidinal:NAD+ oxidoreductase | Water + L-Histidinal + Nicotinamide adenine dinucleotide => 2 proton + L-histidine + Nicotinamide adenine dinucleotide - reduced | cytoplasm | - | 543734.4.peg.1562 | -